Mergem of draft translated to metanetx (mergem v1.1.0) (natJimenez/eukaryo_methods): Reactions with no subsystem (part 19 of 49)
Organism: an organism or community that the file does not name
3555 reactions and 4298 genes.

1696. deubiquitinase (MNXR115464)
   a [protein]-N6-monoubiquitinyl-L-lysine + H2O => a [protein]-L-lysine + a [ubiquitin] C-terminal glycine  (cytosol)
   Genes: gp_EGV__NINE____FIVE____SEVEN____FIVE____FIVE______FOUR____SIX______ONE__ or gp_EGW__ONE____THREE____ONE____EIGHT____EIGHT______FOUR____SIX______ONE__ or gp_EGV__NINE____SIX____EIGHT____FIVE____ONE______FOUR____SIX______ONE__ or gp_EGW__ZERO____ONE____FOUR____THREE____THREE______FOUR____SIX______ONE__ or gp_EGV__NINE____SIX____SIX____SIX____SIX______FOUR____SIX______ONE__ or gp_EGV__NINE____SIX____NINE____TWO____SEVEN______FOUR____SIX______ONE__ or gp_EGV__NINE____ONE____SIX____SIX____ONE______FOUR____SIX______ONE__ or gp_EGW__ONE____TWO____TWO____ZERO____FIVE______FOUR____SIX______ONE__ or gp_EGW__ZERO____EIGHT____FOUR____ONE____ONE______FOUR____SIX______ONE__ or gp_EGW__ZERO____NINE____ZERO____FIVE____THREE______FOUR____SIX______ONE__ or gp_EGW__ZERO____ZERO____FIVE____ONE____THREE______FOUR____SIX______ONE__ or gp_EGV__NINE____SIX____NINE____ZERO____NINE______FOUR____SIX______ONE__ or gp_EGW__ONE____THREE____THREE____SIX____SIX______FOUR____SIX______ONE__ or gp_EGV__NINE____SIX____EIGHT____NINE____FIVE______FOUR____SIX______ONE__ or gp_EGW__ONE____FOUR____TWO____FIVE____FOUR______FOUR____SIX______ONE__ or gp_EGW__ZERO____TWO____FOUR____NINE____SIX______FOUR____SIX______ONE__ or gp_EGV__NINE____SEVEN____EIGHT____EIGHT____ONE______FOUR____SIX______ONE__ or gp_EGW__ONE____FIVE____ONE____TWO____ZERO______FOUR____SIX______ONE__ or gp_EGW__ZERO____NINE____SEVEN____TWO____SEVEN______FOUR____SIX______ONE__ or gp_EGW__ZERO____SIX____ZERO____EIGHT____ZERO______FOUR____SIX______ONE__ or gp_EGW__ZERO____NINE____EIGHT____NINE____NINE______FOUR____SIX______ONE__ or gp_EGW__ONE____ZERO____FOUR____TWO____SEVEN______FOUR____SIX______ONE__ or gp_EGV__NINE____NINE____EIGHT____THREE____ZERO______FOUR____SIX______ONE__ or gp_EGW__ZERO____ZERO____EIGHT____SIX____FIVE______FOUR____SIX______ONE__ or gp_EGW__ZERO____NINE____EIGHT____NINE____EIGHT______FOUR____SIX______ONE__ or gp_EGW__ONE____THREE____SIX____FIVE____NINE______FOUR____SIX______ONE__ or gp_EGV__NINE____FOUR____EIGHT____FIVE____ONE______FOUR____SIX______ONE__ or gp_EGW__ONE____ONE____THREE____ZERO____SIX______FOUR____SIX______ONE__ or gp_EGW__ONE____ONE____SIX____SIX____SIX______FOUR____SIX______ONE__ or gp_EGW__ZERO____EIGHT____THREE____NINE____ZERO______FOUR____SIX______ONE__ or gp_EGV__NINE____TWO____SEVEN____FOUR____SIX______FOUR____SIX______ONE__ or gp_EGV__NINE____TWO____EIGHT____THREE____FIVE______FOUR____SIX______ONE__ or gp_EGW__ZERO____ZERO____EIGHT____SEVEN____NINE______FOUR____SIX______ONE__ or gp_EGW__ZERO____EIGHT____NINE____FIVE____EIGHT______FOUR____SIX______ONE__ or gp_EGV__NINE____THREE____ONE____EIGHT____EIGHT______FOUR____SIX______ONE__ or gp_EGV__NINE____FIVE____SEVEN____FIVE____FOUR______FOUR____SIX______ONE__ or gp_EGW__ZERO____FOUR____NINE____ONE____EIGHT______FOUR____SIX______ONE__ or gp_EGV__NINE____EIGHT____SIX____ONE____EIGHT______FOUR____SIX______ONE__ or gp_EGV__NINE____ONE____NINE____THREE____ZERO______FOUR____SIX______ONE__ or gp_EGW__ZERO____ZERO____NINE____SIX____ONE______FOUR____SIX______ONE__ or gp_EGV__NINE____SIX____NINE____EIGHT____ONE______FOUR____SIX______ONE__ or gp_EGV__NINE____FOUR____ONE____ONE____SIX______FOUR____SIX______ONE__ or gp_EGV__NINE____SIX____SIX____SIX____FIVE______FOUR____SIX______ONE__ or gp_EGW__ZERO____FIVE____ONE____FOUR____ONE______FOUR____SIX______ONE__ or gp_EGV__NINE____ONE____SEVEN____ONE____SEVEN______FOUR____SIX______ONE__ or gp_EGW__ZERO____SEVEN____THREE____THREE____TWO______FOUR____SIX______ONE__ or gp_EGW__ONE____FOUR____FIVE____ONE____NINE______FOUR____SIX______ONE__ or gp_EGW__ONE____THREE____ZERO____TWO____TWO______FOUR____SIX______ONE__ or gp_EGV__NINE____THREE____FIVE____EIGHT____FOUR______FOUR____SIX______ONE__ or gp_EGW__ONE____ZERO____SIX____TWO____FOUR______FOUR____SIX______ONE__ or gp_EGW__ZERO____FOUR____TWO____ONE____THREE______FOUR____SIX______ONE__ or gp_EGW__ZERO____FOUR____SIX____FIVE____TWO______FOUR____SIX______ONE__ or gp_EGW__ZERO____ZERO____THREE____TWO____ZERO______FOUR____SIX______ONE__ or gp_EGW__ZERO____SEVEN____SEVEN____NINE____EIGHT______FOUR____SIX______ONE__ or gp_EGV__NINE____SIX____ZERO____NINE____THREE______FOUR____SIX______ONE__ or gp_EGW__ZERO____EIGHT____FIVE____FIVE____EIGHT______FOUR____SIX______ONE__ or gp_EGV__NINE____ONE____FOUR____SIX____FOUR______FOUR____SIX______ONE__ or gp_EGW__ZERO____SEVEN____ONE____SIX____ZERO______FOUR____SIX______ONE__ or gp_EGW__ZERO____NINE____ONE____FOUR____TWO______FOUR____SIX______ONE__ or gp_EGV__NINE____NINE____FOUR____ONE____FIVE______FOUR____SIX______ONE__ or gp_EGW__ONE____ONE____EIGHT____EIGHT____NINE______FOUR____SIX______ONE__ or gp_EGW__ONE____FOUR____SEVEN____NINE____EIGHT______FOUR____SIX______ONE__ or gp_EGW__ONE____THREE____THREE____EIGHT____ONE______FOUR____SIX______ONE__ or gp_EGW__ONE____ZERO____FOUR____EIGHT____FOUR______FOUR____SIX______ONE__ or gp_EGV__NINE____EIGHT____FIVE____FOUR____FIVE______FOUR____SIX______ONE__ or gp_EGW__ONE____FOUR____NINE____NINE____FIVE______FOUR____SIX______ONE__ or gp_EGW__ZERO____FOUR____NINE____NINE____TWO______FOUR____SIX______ONE__ or gp_EGW__ZERO____FOUR____EIGHT____TWO____SIX______FOUR____SIX______ONE__ or gp_EGW__ONE____TWO____SIX____SEVEN____SIX______FOUR____SIX______ONE__ or gp_EGW__ZERO____ZERO____TWO____ONE____SEVEN______FOUR____SIX______ONE__ or gp_EGW__ONE____ZERO____ONE____THREE____TWO______FOUR____SIX______ONE__ or gp_EGW__ONE____ONE____FOUR____FOUR____ZERO______FOUR____SIX______ONE__ or gp_EGV__NINE____FOUR____SEVEN____EIGHT____FIVE______FOUR____SIX______ONE__ or gp_EGW__ZERO____FOUR____NINE____ONE____SEVEN______FOUR____SIX______ONE__ or gp_EGV__NINE____FOUR____NINE____THREE____ONE______FOUR____SIX______ONE__ or gp_EGV__NINE____FOUR____SEVEN____ONE____TWO______FOUR____SIX______ONE__ or gp_EGW__ZERO____SEVEN____TWO____THREE____EIGHT______FOUR____SIX______ONE__ or gp_EGW__ZERO____ONE____SIX____EIGHT____SIX______FOUR____SIX______ONE__ or gp_EGV__NINE____SIX____NINE____ONE____ZERO______FOUR____SIX______ONE__ or gp_EGW__ZERO____ONE____ZERO____TWO____EIGHT______FOUR____SIX______ONE__ or gp_EGW__ONE____ONE____SIX____ONE____THREE______FOUR____SIX______ONE__ or gp_EGW__ZERO____EIGHT____FOUR____ZERO____NINE______FOUR____SIX______ONE__ or gp_EGV__NINE____THREE____EIGHT____NINE____TWO______FOUR____SIX______ONE__ or gp_EGV__NINE____THREE____EIGHT____THREE____FOUR______FOUR____SIX______ONE__ or gp_EGV__NINE____THREE____THREE____SEVEN____SEVEN______FOUR____SIX______ONE__ or gp_EGW__ONE____FOUR____SEVEN____SIX____FOUR______FOUR____SIX______ONE__ or gp_EGV__NINE____FOUR____FOUR____ONE____ONE______FOUR____SIX______ONE__ or gp_EGW__ONE____FOUR____SEVEN____SIX____THREE______FOUR____SIX______ONE__ or gp_EGW__ZERO____TWO____EIGHT____FOUR____THREE______FOUR____SIX______ONE__ or gp_EGW__ZERO____ONE____ZERO____TWO____NINE______FOUR____SIX______ONE__ or gp_EGV__NINE____SIX____FIVE____FIVE____EIGHT______FOUR____SIX______ONE__ or gp_EGW__ZERO____EIGHT____NINE____FOUR____THREE______FOUR____SIX______ONE__

1697. RXN-19355 (MNXR119450~)
   an [E2 ubiquitin-conjugating enzyme]-S-ubiquitinyl-L-cysteine + a [protein]-L-lysine => an [E2 ubiquitin-conjugating enzyme]-L-cysteine + a [protein]-N6-monoubiquitinyl-L-lysine + H+  (cytosol)
   Genes: gp_EGW__ONE____ZERO____FOUR____NINE____THREE______FOUR____SIX______ONE__ or gp_EGV__NINE____SEVEN____TWO____EIGHT____SIX______FOUR____SIX______ONE__ or gp_EGV__NINE____FIVE____SEVEN____ZERO____THREE______FOUR____SIX______ONE__ or gp_EGV__NINE____SIX____THREE____EIGHT____ZERO______FOUR____SIX______ONE__ or gp_EGW__ONE____THREE____TWO____NINE____ONE______FOUR____SIX______ONE__ or gp_EGW__ONE____THREE____FOUR____FOUR____EIGHT______FOUR____SIX______ONE__ or gp_EGW__ONE____FOUR____TWO____SEVEN____FOUR______FOUR____SIX______ONE__ or gp_EGW__ZERO____SEVEN____FOUR____SIX____ZERO______FOUR____SIX______ONE__ or gp_EGW__ONE____THREE____FOUR____ZERO____ONE______FOUR____SIX______ONE__ or gp_EGV__NINE____SIX____ZERO____FOUR____SIX______FOUR____SIX______ONE__ or gp_EGW__ZERO____FIVE____SEVEN____FOUR____NINE______FOUR____SIX______ONE__ or gp_EGW__ZERO____SIX____SIX____SIX____ZERO______FOUR____SIX______ONE__ or gp_EGV__NINE____FIVE____SEVEN____SEVEN____TWO______FOUR____SIX______ONE__ or gp_EGV__NINE____ONE____SIX____FIVE____SEVEN______FOUR____SIX______ONE__ or gp_EGW__ONE____THREE____ONE____SIX____ZERO______FOUR____SIX______ONE__ or gp_EGV__NINE____FIVE____FIVE____SIX____NINE______FOUR____SIX______ONE__ or gp_EGW__ONE____ZERO____FOUR____NINE____FOUR______FOUR____SIX______ONE__ or gp_EGW__ZERO____ZERO____SIX____SEVEN____EIGHT______FOUR____SIX______ONE__ or gp_EGV__NINE____FOUR____THREE____EIGHT____NINE______FOUR____SIX______ONE__ or gp_EGW__ZERO____ONE____TWO____FIVE____THREE______FOUR____SIX______ONE__ or gp_EGW__ONE____ONE____FIVE____FIVE____SEVEN______FOUR____SIX______ONE__ or gp_EGW__ZERO____FIVE____ONE____FIVE____FOUR______FOUR____SIX______ONE__ or gp_EGW__ZERO____FIVE____SEVEN____FIVE____ZERO______FOUR____SIX______ONE__ or gp_EGW__ZERO____ZERO____ZERO____NINE____SEVEN______FOUR____SIX______ONE__ or gp_EGW__ONE____THREE____SIX____FOUR____NINE______FOUR____SIX______ONE__

1698. RXN-14300 (MNXR118607)
   2-oxoglutarate + 4-hydroxybutanoate => succinate semialdehyde + (R)-2-hydroxyglutarate  (cytosol)
   Genes: gp_EGW__ZERO____FOUR____ONE____NINE____SEVEN______FOUR____SIX______ONE__

1699. tRNAPhe (7-(3-amino-3-carboxypropyl)wyosine37-C2)-hydroxylase (MNXR118755)
   7-[(3S)-(3-amino-3-carboxypropyl)]-wyosine37 in tRNAPhe + 2-oxoglutarate + oxygen => 7-(2-hydroxy-3-amino-3-carboxypropyl)-wyosine37 in tRNAPhe + succinate + CO2  (cytosol)
   Genes: gp_EGV__NINE____TWO____ONE____SEVEN____ONE______FOUR____SIX______ONE__

1700. 2-oxoglutarate reductase ((S)-2-hydroxyglutarate-forming) (MNXR95630)
   (S)-2-hydroxyglutarate + NAD+ <=> 2-oxoglutarate + NADH + H+  (cytosol)
   Genes: gp_EGW__ZERO____NINE____TWO____ONE____FIVE______FOUR____SIX______ONE__

1701. oxidative DNA demethylase (MNXR164057)
   an N1-methyladenine in DNA + 2-oxoglutarate + oxygen => an adenine in DNA + CO2 + formaldehyde + succinate  (cytosol)
   Genes: gp_EGW__ZERO____ONE____EIGHT____FOUR____SEVEN______FOUR____SIX______ONE__ or gp_EGW__ONE____ZERO____SIX____TWO____THREE______FOUR____SIX______ONE__ or gp_EGV__NINE____THREE____SEVEN____NINE____FOUR______FOUR____SIX______ONE__ or gp_EGV__NINE____TWO____ZERO____ONE____ZERO______FOUR____SIX______ONE__ or gp_EGW__ONE____THREE____EIGHT____NINE____EIGHT______FOUR____SIX______ONE__ or gp_EGW__ONE____FOUR____SEVEN____FIVE____ZERO______FOUR____SIX______ONE__ or gp_EGV__NINE____THREE____SEVEN____NINE____THREE______FOUR____SIX______ONE__ or gp_EGW__ONE____ZERO____ZERO____ONE____FOUR______FOUR____SIX______ONE__ or gp_EGV__NINE____ONE____SIX____SIX____THREE______FOUR____SIX______ONE__ or gp_EGW__ZERO____NINE____NINE____FIVE____EIGHT______FOUR____SIX______ONE__

1702. site-specific DNA-methyltransferase (adenine-specific) (MNXR147937)
   S-adenosyl-L-methionine + an adenine in DNA => S-adenosyl-L-homocysteine + an N6-methyladenine in DNA + H+  (cytosol)
   Genes: gp_EGV__NINE____FIVE____TWO____FOUR____TWO______FOUR____SIX______ONE__

1703. oxidative DNA demethylase (MNXR164058)
   an N3-methylcytosine in DNA + 2-oxoglutarate + oxygen => a cytosine in DNA + CO2 + formaldehyde + succinate + H+  (cytosol)
   Genes: gp_EGW__ZERO____ONE____EIGHT____FOUR____SEVEN______FOUR____SIX______ONE__ or gp_EGW__ONE____ZERO____SIX____TWO____THREE______FOUR____SIX______ONE__ or gp_EGV__NINE____THREE____SEVEN____NINE____FOUR______FOUR____SIX______ONE__ or gp_EGV__NINE____TWO____ZERO____ONE____ZERO______FOUR____SIX______ONE__ or gp_EGW__ONE____THREE____EIGHT____NINE____EIGHT______FOUR____SIX______ONE__ or gp_EGW__ONE____FOUR____SEVEN____FIVE____ZERO______FOUR____SIX______ONE__ or gp_EGV__NINE____THREE____SEVEN____NINE____THREE______FOUR____SIX______ONE__ or gp_EGW__ONE____ZERO____ZERO____ONE____FOUR______FOUR____SIX______ONE__ or gp_EGV__NINE____ONE____SIX____SIX____THREE______FOUR____SIX______ONE__ or gp_EGW__ZERO____NINE____NINE____FIVE____EIGHT______FOUR____SIX______ONE__

1704. DNA-cytosine methyltransferase (MNXR153383)
   S-adenosyl-L-methionine + a cytosine in DNA => a 5-methylcytosine in DNA + S-adenosyl-L-homocysteine + H+  (cytosol)
   Genes: gp_EGV__NINE____EIGHT____ZERO____FIVE____FIVE______FOUR____SIX______ONE__ or gp_EGW__ZERO____TWO____ZERO____FIVE____SIX______FOUR____SIX______ONE__ or gp_EGV__NINE____SIX____TWO____ONE____ONE______FOUR____SIX______ONE__ or gp_EGV__NINE____SIX____TWO____ONE____ZERO______FOUR____SIX______ONE__ or gp_EGW__ZERO____SEVEN____TWO____FIVE____ONE______FOUR____SIX______ONE__ or gp_EGV__NINE____FIVE____EIGHT____THREE____FOUR______FOUR____SIX______ONE__ or gp_EGW__ZERO____ZERO____TWO____SEVEN____FOUR______FOUR____SIX______ONE__ or gp_EGW__ZERO____ZERO____TWO____SEVEN____TWO______FOUR____SIX______ONE__ or gp_EGW__ZERO____ONE____ZERO____ZERO____SIX______FOUR____SIX______ONE__

1705. oxidative DNA demethylase (MNXR186682)
   1-methyl-dAMP + 2-oxoglutarate + oxygen => dAMP + formaldehyde + succinate + CO2  (cytosol)
   Genes: gp_EGW__ZERO____ONE____EIGHT____FOUR____SEVEN______FOUR____SIX______ONE__ or gp_EGV__NINE____THREE____SEVEN____NINE____FOUR______FOUR____SIX______ONE__ or gp_EGV__NINE____TWO____ZERO____ONE____ZERO______FOUR____SIX______ONE__ or gp_EGW__ONE____THREE____EIGHT____NINE____EIGHT______FOUR____SIX______ONE__ or gp_EGW__ONE____FOUR____SEVEN____FIVE____ZERO______FOUR____SIX______ONE__ or gp_EGW__ZERO____NINE____NINE____FIVE____EIGHT______FOUR____SIX______ONE__ or gp_EGW__ONE____ZERO____ZERO____ONE____FOUR______FOUR____SIX______ONE__ or gp_EGV__NINE____THREE____SEVEN____NINE____THREE______FOUR____SIX______ONE__ or gp_EGV__NINE____ONE____SIX____SIX____THREE______FOUR____SIX______ONE__ or gp_EGW__ONE____ZERO____SIX____TWO____THREE______FOUR____SIX______ONE__

1706. 2'-deoxyadenosine kinase (UTP) (MNXR118523)
   2'-deoxyadenosine + UTP <=> H+ + dAMP + UDP  (cytosol)
   Genes: gp_EGW__ZERO____NINE____NINE____FIVE____SEVEN______FOUR____SIX______ONE__ or gp_EGV__NINE____EIGHT____FIVE____NINE____TWO______FOUR____SIX______ONE__ or gp_EGW__ZERO____ZERO____FIVE____EIGHT____ONE______FOUR____SIX______ONE__

1707. histone H3K4me/H3K4me2/H3K4me3 demethylase (MNXR164940)
   2-oxoglutarate + a [protein] N6,N6,N6-trimethyl-L-lysine + oxygen => a [protein] N6,N6-dimethyl-L-lysine + succinate + formaldehyde + CO2 + H+  (cytosol)
   Genes: gp_EGW__ZERO____SEVEN____FOUR____SIX____ONE______FOUR____SIX______ONE__ or gp_EGW__ONE____TWO____THREE____NINE____FOUR______FOUR____SIX______ONE__ or gp_EGW__ONE____TWO____THREE____NINE____THREE______FOUR____SIX______ONE__ or gp_EGW__ONE____THREE____EIGHT____ONE____SIX______FOUR____SIX______ONE__ or gp_EGW__ZERO____TWO____ONE____SIX____ONE______FOUR____SIX______ONE__ or gp_EGW__ZERO____NINE____THREE____EIGHT____EIGHT______FOUR____SIX______ONE__ or gp_EGW__ZERO____TWO____THREE____THREE____SIX______FOUR____SIX______ONE__

1708. oxidative DNA demethylase (MNXR183751)
   1-methyl-dATP + 2-oxoglutarate + oxygen => dATP + formaldehyde + succinate + CO2  (cytosol)
   Genes: gp_EGW__ZERO____ONE____EIGHT____FOUR____SEVEN______FOUR____SIX______ONE__ or gp_EGV__NINE____THREE____SEVEN____NINE____FOUR______FOUR____SIX______ONE__ or gp_EGV__NINE____TWO____ZERO____ONE____ZERO______FOUR____SIX______ONE__ or gp_EGW__ONE____THREE____EIGHT____NINE____EIGHT______FOUR____SIX______ONE__ or gp_EGW__ONE____FOUR____SEVEN____FIVE____ZERO______FOUR____SIX______ONE__ or gp_EGW__ZERO____NINE____NINE____FIVE____EIGHT______FOUR____SIX______ONE__ or gp_EGV__NINE____THREE____SEVEN____NINE____THREE______FOUR____SIX______ONE__ or gp_EGW__ONE____ZERO____ZERO____ONE____FOUR______FOUR____SIX______ONE__ or gp_EGV__NINE____ONE____SIX____SIX____THREE______FOUR____SIX______ONE__ or gp_EGW__ONE____ZERO____SIX____TWO____THREE______FOUR____SIX______ONE__

1709. dATP phosphohydrolase (MNXR118560)
   dATP + 2 H2O => dAMP + 2 phosphate + 2 H+  (cytosol)
   Genes: gp_EGW__ZERO____SEVEN____TWO____EIGHT____TWO______FOUR____SIX______ONE__ or gp_EGW__ZERO____SEVEN____TWO____EIGHT____ONE______FOUR____SIX______ONE__ or gp_EGV__NINE____NINE____TWO____FIVE____FIVE______FOUR____SIX______ONE__ or gp_EGV__NINE____NINE____TWO____FIVE____FOUR______FOUR____SIX______ONE__ or gp_EGW__ONE____ONE____SIX____ONE____EIGHT______FOUR____SIX______ONE__

1710. oxidative DNA demethylase (MNXR123422)
   N1-methyladenine + oxygen + 2-oxoglutarate => adenine + CO2 + formaldehyde + succinate  (cytosol)
   Genes: gp_EGW__ZERO____ONE____EIGHT____FOUR____SEVEN______FOUR____SIX______ONE__ or gp_EGW__ONE____ZERO____SIX____TWO____THREE______FOUR____SIX______ONE__ or gp_EGV__NINE____THREE____SEVEN____NINE____FOUR______FOUR____SIX______ONE__ or gp_EGV__NINE____TWO____ZERO____ONE____ZERO______FOUR____SIX______ONE__ or gp_EGW__ONE____THREE____EIGHT____NINE____EIGHT______FOUR____SIX______ONE__ or gp_EGW__ONE____FOUR____SEVEN____FIVE____ZERO______FOUR____SIX______ONE__ or gp_EGV__NINE____THREE____SEVEN____NINE____THREE______FOUR____SIX______ONE__ or gp_EGW__ONE____ZERO____ZERO____ONE____FOUR______FOUR____SIX______ONE__ or gp_EGV__NINE____ONE____SIX____SIX____THREE______FOUR____SIX______ONE__ or gp_EGW__ZERO____NINE____NINE____FIVE____EIGHT______FOUR____SIX______ONE__

1711. oxidative DNA demethylase (MNXR123424)
   an N1-ethyladenine in DNA + 2-oxoglutarate + oxygen => an adenine in DNA + acetaldehyde + succinate + CO2  (cytosol)
   Genes: gp_EGW__ZERO____ONE____EIGHT____FOUR____SEVEN______FOUR____SIX______ONE__ or gp_EGW__ONE____ZERO____SIX____TWO____THREE______FOUR____SIX______ONE__ or gp_EGV__NINE____THREE____SEVEN____NINE____FOUR______FOUR____SIX______ONE__ or gp_EGV__NINE____TWO____ZERO____ONE____ZERO______FOUR____SIX______ONE__ or gp_EGW__ONE____THREE____EIGHT____NINE____EIGHT______FOUR____SIX______ONE__ or gp_EGW__ONE____FOUR____SEVEN____FIVE____ZERO______FOUR____SIX______ONE__ or gp_EGW__ONE____ZERO____ZERO____ONE____FOUR______FOUR____SIX______ONE__ or gp_EGV__NINE____THREE____SEVEN____NINE____THREE______FOUR____SIX______ONE__ or gp_EGV__NINE____ONE____SIX____SIX____THREE______FOUR____SIX______ONE__ or gp_EGW__ZERO____NINE____NINE____FIVE____EIGHT______FOUR____SIX______ONE__

1712. ETHANOLAMINE-PHOSPHATE-PHOSPHO-LYASE-RXN (MNXR105311)
   H2O + O-phosphoethanolamine <=> ammonium + phosphate + acetaldehyde  (cytosol)
   Genes: gp_EGW__ONE____ZERO____FOUR____FOUR____SEVEN______FOUR____SIX______ONE__ or gp_EGW__ZERO____THREE____ZERO____THREE____EIGHT______FOUR____SIX______ONE__

1713. RXN-7980 (MNXR122099)
   25-hydroxycholesterol + a reduced [NADPH-hemoprotein reductase] + oxygen => 7α,25-dihydroxycholesterol + an oxidized [NADPH-hemoprotein reductase] + H2O  (cytosol)
   Genes: gp_EGW__ONE____TWO____FIVE____FOUR____EIGHT______FOUR____SIX______ONE__ or gp_EGV__NINE____FIVE____EIGHT____ONE____TWO______FOUR____SIX______ONE__

1714. Arginine decarboxylase, mitochondrial (MNXR95940)
   L-Arginine + H+ => Agmatine + CO2  (mitochondrion)
   Genes: gp___ONE____ZERO____ZERO____SEVEN____SEVEN____FOUR____EIGHT____SIX____FIVE__

1715. Agmatinase (m) (MNXR95554~)
   Agmatine + H2O => Urea + Putrescine  (mitochondrion)
   Genes: gp___ONE____ZERO____ZERO____SEVEN____FIVE____TWO____ZERO____SIX____SIX__

1716. Arginase (m) (MNXR95945~~)
   L-Arginine + H2O => Ornithine + Urea  (mitochondrion)
   Genes: gp___ONE____ZERO____ZERO____SEVEN____SIX____ZERO____FOUR____FIVE____NINE__

1717. Ornithine carbamoyltransferase, irreversible (MNXR102137)
   Carbamoyl Phosphate + Ornithine => L-Citrulline + H+ + Orthophosphate  (mitochondrion)
   Genes: gp___ONE____ZERO____ZERO____SEVEN____SIX____ONE____EIGHT____NINE____ZERO__

1718. Arylsulfatase A (MNXR95959)
   H2O + Sulfatide Galactocerebroside => D-Galactosyl-N-Acylsphingosine + H+ + Sulfate  (compartment l)
   Genes: gp___ONE____ZERO____ZERO____SEVEN____FIVE____FOUR____FIVE____SIX____SEVEN__

1719. Galactocerebrosidase (MNXR99954)
   H2O + D-Galactosyl-N-Acylsphingosine => N-Acylsphingosine + D-Galactose  (compartment l)
   Genes: gp___ONE____ZERO____ZERO____SEVEN____FIVE____ONE____NINE____ZERO____FIVE__

1720. N-acylsphingosine amidohydrolase (MNXR138063~~)
   N-Acylsphingosine + H2O => R Total + Sphingosine  (compartment l)
   Genes: gp___ONE____ZERO____ZERO____SEVEN____SEVEN____ONE____ZERO____SIX____EIGHT__

1721. N-acetylgalactosamine-4-sulfatase, lysosomal (MNXR104179)
   Chondroitin Sulfate A (GalNac4S-Glca), Free Chain + H2O <=> H+ + Sulfate + Chondroitin Sulfate A (GalNac4S-Glca), Degradation Product 1  (compartment l)
   Genes: gp___ONE____ZERO____ZERO____SEVEN____FIVE____NINE____SEVEN____NINE____FOUR__

1722. Beta-N-acetylhexosaminidase, lysosomal (MNXR101819)
   Chondroitin Sulfate A (GalNac4S-Glca), Degradation Product 1 + H2O => N-Acetyl-D-Galactosamine + Chondroitin Sulfate A (GalNac4S-Glca), Degradation Product 2  (compartment l)
   Genes: (gp___ONE____ZERO____ZERO____SEVEN____FIVE____ZERO____FIVE____FIVE____TWO__ and gp___ONE____ZERO____ZERO____SEVEN____FIVE____SIX____SIX____SIX____THREE__ and gp___ONE____ZERO____ZERO____SEVEN____FIVE____SIX____NINE____FIVE____ONE__ and gp___ONE____ZERO____ZERO____SEVEN____SIX____SIX____NINE____SIX____ZERO__) or gp___ONE____ZERO____ZERO____SEVEN____FIVE____ZERO____FIVE____FIVE____TWO__ or (gp___ONE____ZERO____ZERO____SEVEN____SIX____SIX____NINE____SIX____ZERO__ and gp___ONE____ZERO____ZERO____SEVEN____FIVE____SIX____SIX____SIX____THREE__ and gp___ONE____ZERO____ZERO____SEVEN____FIVE____SIX____NINE____FIVE____ONE__)

1723. Beta-glucuronidase, lysosomal (MNXR100158)
   H2O + Chondroitin Sulfate A (GalNac4S-Glca), Degradation Product 2 => Chondroitin Sulfate A (GalNac4S-Glca), Degradation Product 3 + D-Glucuronate  (compartment l)
   Genes: gp___ONE____ZERO____ZERO____SEVEN____FIVE____SEVEN____THREE____SIX____TWO__

1724. N-acetylgalactosamine-4-sulfatase, lysosomal (MNXR104180)
   H2O + Chondroitin Sulfate A (GalNac4S-Glca), Degradation Product 3 <=> H+ + Chondroitin Sulfate A (GalNac4S-Glca), Degradation Product 4 + Sulfate  (compartment l)
   Genes: gp___ONE____ZERO____ZERO____SEVEN____FIVE____NINE____SEVEN____NINE____FOUR__

1725. Beta-N-acetylhexosaminidase, lysosomal (MNXR101828)
   Chondroitin Sulfate A (GalNac4S-Glca), Degradation Product 4 + H2O => N-Acetyl-D-Galactosamine + Chondroitin Sulfate A (GalNac4S-Glca), Degradation Product 5  (compartment l)
   Genes: (gp___ONE____ZERO____ZERO____SEVEN____FIVE____ZERO____FIVE____FIVE____TWO__ and gp___ONE____ZERO____ZERO____SEVEN____FIVE____SIX____SIX____SIX____THREE__ and gp___ONE____ZERO____ZERO____SEVEN____FIVE____SIX____NINE____FIVE____ONE__ and gp___ONE____ZERO____ZERO____SEVEN____SIX____SIX____NINE____SIX____ZERO__) or gp___ONE____ZERO____ZERO____SEVEN____FIVE____ZERO____FIVE____FIVE____TWO__ or (gp___ONE____ZERO____ZERO____SEVEN____SIX____SIX____NINE____SIX____ZERO__ and gp___ONE____ZERO____ZERO____SEVEN____FIVE____SIX____SIX____SIX____THREE__ and gp___ONE____ZERO____ZERO____SEVEN____FIVE____SIX____NINE____FIVE____ONE__)

1726. N-acetylgalactosamine-4-sulfatase, lysosomal (MNXR104181)
   Chondroitin Sulfate B / Dermatan Sulfate (Idoa2S-GalNac4S), Free Chain + H2O <=> Chondroitin Sulfate B / Dermatan Sulfate (Idoa2S-GalNac4S), Degradation Product 1 + H+ + Sulfate  (compartment l)
   Genes: gp___ONE____ZERO____ZERO____SEVEN____FIVE____NINE____SEVEN____NINE____FOUR__

1727. Beta-N-acetylhexosaminidase, lysosomal (MNXR101829)
   Chondroitin Sulfate B / Dermatan Sulfate (Idoa2S-GalNac4S), Degradation Product 1 + H2O => N-Acetyl-D-Galactosamine + Chondroitin Sulfate B / Dermatan Sulfate (Idoa2S-GalNac4S), Degradation Product 2  (compartment l)
   Genes: gp___ONE____ZERO____ZERO____SEVEN____FIVE____ZERO____FIVE____FIVE____TWO__ or (gp___ONE____ZERO____ZERO____SEVEN____FIVE____ZERO____FIVE____FIVE____TWO__ and gp___ONE____ZERO____ZERO____SEVEN____FIVE____SIX____SIX____SIX____THREE__ and gp___ONE____ZERO____ZERO____SEVEN____FIVE____SIX____NINE____FIVE____ONE__ and gp___ONE____ZERO____ZERO____SEVEN____SIX____SIX____NINE____SIX____ZERO__)

1728. Iduronate-2-sulfatase, lysosomal (MNXR104161)
   Chondroitin Sulfate B / Dermatan Sulfate (Idoa2S-GalNac4S), Degradation Product 2 + H2O => Chondroitin Sulfate B / Dermatan Sulfate (Idoa2S-GalNac4S), Degradation Product 3 + H+ + Sulfate  (compartment l)
   Genes: gp___ONE____ZERO____ZERO____SEVEN____SIX____THREE____THREE____FOUR____FIVE__

1729. Alpha-L-iduronidase, lysosomal (MNXR100800)
   Chondroitin Sulfate B / Dermatan Sulfate (Idoa2S-GalNac4S), Degradation Product 3 + H2O => Chondroitin Sulfate A (GalNac4S-Glca), Degradation Product 3 + L-Iduronate  (compartment l)
   Genes: gp___ONE____ZERO____ZERO____SEVEN____SIX____SEVEN____SIX____SIX____THREE__

1730. N-acetylgalactosamine-4-sulfatase, lysosomal (MNXR104182)
   Chondroitin Sulfate E (GalNac4,6Dis-Glca), Free Chain + H2O <=> Chondroitin Sulfate E (GalNac4,6Dis-Glca), Degradation Product 1 + H+ + Sulfate  (compartment l)
   Genes: gp___ONE____ZERO____ZERO____SEVEN____FIVE____NINE____SEVEN____NINE____FOUR__

1731. N-acetylgalactosamine-6-sulfatase, lysosomal (MNXR104233)
   Chondroitin Sulfate E (GalNac4,6Dis-Glca), Degradation Product 1 + H2O <=> Chondroitin Sulfate E (GalNac4,6Dis-Glca), Degradation Product 2 + H+ + Sulfate  (compartment l)
   Genes: gp___ONE____ZERO____ZERO____SIX____EIGHT____NINE____THREE____SEVEN____THREE__ or gp___ONE____ZERO____ZERO____SEVEN____SEVEN____TWO____ZERO____FIVE____FIVE__ or gp___ONE____ZERO____ZERO____SEVEN____SIX____SEVEN____FOUR____FOUR____SIX__ or gp___ONE____ZERO____ZERO____SEVEN____FIVE____THREE____NINE____SEVEN____THREE__

1732. Beta-N-acetylhexosaminidase, lysosomal (MNXR101834)
   Chondroitin Sulfate E (GalNac4,6Dis-Glca), Degradation Product 2 + H2O => Chondroitin Sulfate E (GalNac4,6Dis-Glca), Degradation Product 3 + N-Acetyl-D-Galactosamine  (compartment l)
   Genes: (gp___ONE____ZERO____ZERO____SEVEN____FIVE____ZERO____FIVE____FIVE____TWO__ and gp___ONE____ZERO____ZERO____SEVEN____FIVE____SIX____SIX____SIX____THREE__ and gp___ONE____ZERO____ZERO____SEVEN____FIVE____SIX____NINE____FIVE____ONE__ and gp___ONE____ZERO____ZERO____SEVEN____SIX____SIX____NINE____SIX____ZERO__) or gp___ONE____ZERO____ZERO____SEVEN____FIVE____ZERO____FIVE____FIVE____TWO__ or (gp___ONE____ZERO____ZERO____SEVEN____SIX____SIX____NINE____SIX____ZERO__ and gp___ONE____ZERO____ZERO____SEVEN____FIVE____SIX____SIX____SIX____THREE__ and gp___ONE____ZERO____ZERO____SEVEN____FIVE____SIX____NINE____FIVE____ONE__)

1733. Beta-glucuronidase, lysosomal (MNXR100161)
   Chondroitin Sulfate E (GalNac4,6Dis-Glca), Degradation Product 3 + H2O => Chondroitin Sulfate E (GalNac4,6Dis-Glca), Degradation Product 4 + D-Glucuronate  (compartment l)
   Genes: gp___ONE____ZERO____ZERO____SEVEN____FIVE____SEVEN____THREE____SIX____TWO__

1734. Beta-N-acetylhexosaminidase A, lysosomal (MNXR101856)
   Chondroitin Sulfate E (GalNac4,6Dis-Glca), Degradation Product 4 + 3 H2O => N-Acetyl-D-Galactosamine + Chondroitin Sulfate E (GalNac4,6Dis-Glca), Degradation Product 7 + 2 H+ + 2 Sulfate  (compartment l)
   Genes: gp___ONE____ZERO____ZERO____SEVEN____FIVE____ZERO____FIVE____FIVE____TWO__ or (gp___ONE____ZERO____ZERO____SEVEN____FIVE____ZERO____FIVE____FIVE____TWO__ and gp___ONE____ZERO____ZERO____SEVEN____FIVE____SIX____SIX____SIX____THREE__ and gp___ONE____ZERO____ZERO____SEVEN____FIVE____SIX____NINE____FIVE____ONE__ and gp___ONE____ZERO____ZERO____SEVEN____SIX____SIX____NINE____SIX____ZERO__)

1735. N-acetylgalactosamine-4-sulfatase, lysosomal (MNXR104183)
   Chondroitin Sulfate E (GalNac4,6Dis-Glca), Degradation Product 4 + H2O <=> Chondroitin Sulfate E (GalNac4,6Dis-Glca), Degradation Product 5 + H+ + Sulfate  (compartment l)
   Genes: gp___ONE____ZERO____ZERO____SEVEN____FIVE____NINE____SEVEN____NINE____FOUR__

1736. N-acetylgalactosamine-6-sulfatase, lysosomal (MNXR104234)
   Chondroitin Sulfate E (GalNac4,6Dis-Glca), Degradation Product 5 + H2O <=> Chondroitin Sulfate E (GalNac4,6Dis-Glca), Degradation Product 6 + H+ + Sulfate  (compartment l)
   Genes: gp___ONE____ZERO____ZERO____SIX____EIGHT____NINE____THREE____SEVEN____THREE__ or gp___ONE____ZERO____ZERO____SEVEN____SEVEN____TWO____ZERO____FIVE____FIVE__ or gp___ONE____ZERO____ZERO____SEVEN____SIX____SEVEN____FOUR____FOUR____SIX__ or gp___ONE____ZERO____ZERO____SEVEN____FIVE____THREE____NINE____SEVEN____THREE__

1737. Beta-N-acetylhexosaminidase, lysosomal (MNXR101835)
   H2O + Chondroitin Sulfate E (GalNac4,6Dis-Glca), Degradation Product 6 => N-Acetyl-D-Galactosamine + Chondroitin Sulfate E (GalNac4,6Dis-Glca), Degradation Product 7  (compartment l)
   Genes: (gp___ONE____ZERO____ZERO____SEVEN____FIVE____ZERO____FIVE____FIVE____TWO__ and gp___ONE____ZERO____ZERO____SEVEN____FIVE____SIX____SIX____SIX____THREE__ and gp___ONE____ZERO____ZERO____SEVEN____FIVE____SIX____NINE____FIVE____ONE__ and gp___ONE____ZERO____ZERO____SEVEN____SIX____SIX____NINE____SIX____ZERO__) or gp___ONE____ZERO____ZERO____SEVEN____FIVE____ZERO____FIVE____FIVE____TWO__ or (gp___ONE____ZERO____ZERO____SEVEN____SIX____SIX____NINE____SIX____ZERO__ and gp___ONE____ZERO____ZERO____SEVEN____FIVE____SIX____SIX____SIX____THREE__ and gp___ONE____ZERO____ZERO____SEVEN____FIVE____SIX____NINE____FIVE____ONE__)

1738. Galactose-6-sulfate sulfatase, lysosomal (MNXR104209)
   H2O + Keratan Sulfate I, Degradation Product 4 <=> Keratan Sulfate I, Degradation Product 5 + H+ + Sulfate  (compartment l)
   Genes: gp___ONE____ZERO____ZERO____SIX____EIGHT____NINE____THREE____SEVEN____THREE__ or gp___ONE____ZERO____ZERO____SEVEN____SEVEN____TWO____ZERO____FIVE____FIVE__ or gp___ONE____ZERO____ZERO____SEVEN____SIX____SEVEN____FOUR____FOUR____SIX__ or gp___ONE____ZERO____ZERO____SEVEN____FIVE____THREE____NINE____SEVEN____THREE__

1739. Beta-galactosidase, lysosomal (MNXR99946)
   2 H2O + Keratan Sulfate I, Degradation Product 5 => 2 D-Galactose + Keratan Sulfate I, Degradation Product 6  (compartment l)
   Genes: (gp___ONE____ZERO____ZERO____SIX____EIGHT____NINE____THREE____SEVEN____THREE__ and gp___ONE____ZERO____ZERO____SEVEN____SEVEN____TWO____ZERO____FIVE____FIVE__ and gp___ONE____ZERO____ZERO____SEVEN____SIX____SEVEN____FOUR____FOUR____SIX__ and gp___ONE____ZERO____ZERO____SEVEN____FIVE____THREE____NINE____SEVEN____THREE__) or (gp___ONE____ZERO____ZERO____SEVEN____SEVEN____TWO____ZERO____FIVE____FIVE__ and gp___ONE____ZERO____ZERO____SEVEN____SIX____SEVEN____FOUR____FOUR____SIX__)

1740. Beta-N-acetylhexosaminidase A, lysosomal (MNXR101857)
   3 H2O + Keratan Sulfate I, Degradation Product 6 => 2 N-Acetyl-D-Glucosamine + Keratan Sulfate I, Degradation Product 8 + H+ + Sulfate  (compartment l)
   Genes: gp___ONE____ZERO____ZERO____SEVEN____FIVE____ZERO____FIVE____FIVE____TWO__ or (gp___ONE____ZERO____ZERO____SEVEN____FIVE____ZERO____FIVE____FIVE____TWO__ and gp___ONE____ZERO____ZERO____SEVEN____FIVE____SIX____SIX____SIX____THREE__ and gp___ONE____ZERO____ZERO____SEVEN____FIVE____SIX____NINE____FIVE____ONE__ and gp___ONE____ZERO____ZERO____SEVEN____SIX____SIX____NINE____SIX____ZERO__)

1741. N-acetylglucosamine-6-sulfatase, lysosomal (MNXR104210)
   H2O + Keratan Sulfate I, Degradation Product 6 <=> Keratan Sulfate I, Degradation Product 7 + H+ + Sulfate  (compartment l)
   Genes: gp___ONE____ZERO____ZERO____SEVEN____SEVEN____ZERO____SIX____FIVE____NINE__

1742. Beta-N-acetylhexosaminidase, lysosomal (MNXR101809)
   2 H2O + Keratan Sulfate I, Degradation Product 7 => 2 N-Acetyl-D-Glucosamine + Keratan Sulfate I, Degradation Product 8  (compartment l)
   Genes: gp___ONE____ZERO____ZERO____SEVEN____FIVE____ZERO____FIVE____FIVE____TWO__ or (gp___ONE____ZERO____ZERO____SEVEN____SIX____SIX____NINE____SIX____ZERO__ and gp___ONE____ZERO____ZERO____SEVEN____FIVE____SIX____SIX____SIX____THREE__ and gp___ONE____ZERO____ZERO____SEVEN____FIVE____SIX____NINE____FIVE____ONE__) or (gp___ONE____ZERO____ZERO____SEVEN____FIVE____ZERO____FIVE____FIVE____TWO__ and gp___ONE____ZERO____ZERO____SEVEN____FIVE____SIX____SIX____SIX____THREE__ and gp___ONE____ZERO____ZERO____SEVEN____FIVE____SIX____NINE____FIVE____ONE__ and gp___ONE____ZERO____ZERO____SEVEN____SIX____SIX____NINE____SIX____ZERO__)

1743. Beta-galactosidase, lysosomal (MNXR99947)
   H2O + Keratan Sulfate I, Degradation Product 8 => D-Galactose + Keratan Sulfate I, Degradation Product 9  (compartment l)
   Genes: (gp___ONE____ZERO____ZERO____SIX____EIGHT____NINE____THREE____SEVEN____THREE__ and gp___ONE____ZERO____ZERO____SEVEN____SEVEN____TWO____ZERO____FIVE____FIVE__ and gp___ONE____ZERO____ZERO____SEVEN____SIX____SEVEN____FOUR____FOUR____SIX__ and gp___ONE____ZERO____ZERO____SEVEN____FIVE____THREE____NINE____SEVEN____THREE__) or (gp___ONE____ZERO____ZERO____SEVEN____SEVEN____TWO____ZERO____FIVE____FIVE__ and gp___ONE____ZERO____ZERO____SEVEN____SIX____SEVEN____FOUR____FOUR____SIX__)

1744. Beta-N-acetylhexosaminidase A, lysosomal (MNXR101836)
   2 H2O + Keratan Sulfate I, Degradation Product 9 => N-Acetyl-D-Glucosamine + Keratan Sulfate I, Degradation Product 11 + H+ + Sulfate  (compartment l)
   Genes: gp___ONE____ZERO____ZERO____SEVEN____FIVE____ZERO____FIVE____FIVE____TWO__ or (gp___ONE____ZERO____ZERO____SEVEN____FIVE____ZERO____FIVE____FIVE____TWO__ and gp___ONE____ZERO____ZERO____SEVEN____FIVE____SIX____SIX____SIX____THREE__ and gp___ONE____ZERO____ZERO____SEVEN____FIVE____SIX____NINE____FIVE____ONE__ and gp___ONE____ZERO____ZERO____SEVEN____SIX____SIX____NINE____SIX____ZERO__)

1745. N-acetylglucosamine-6-sulfatase, lysosomal (MNXR104211)
   H2O + Keratan Sulfate I, Degradation Product 9 <=> Keratan Sulfate I, Degradation Product 10 + H+ + Sulfate  (compartment l)
   Genes: gp___ONE____ZERO____ZERO____SEVEN____SEVEN____ZERO____SIX____FIVE____NINE__

1746. Beta-N-acetylhexosaminidase, lysosomal (MNXR101810)
   H2O + Keratan Sulfate I, Degradation Product 10 => N-Acetyl-D-Glucosamine + Keratan Sulfate I, Degradation Product 11  (compartment l)
   Genes: gp___ONE____ZERO____ZERO____SEVEN____FIVE____ZERO____FIVE____FIVE____TWO__ or (gp___ONE____ZERO____ZERO____SEVEN____FIVE____ZERO____FIVE____FIVE____TWO__ and gp___ONE____ZERO____ZERO____SEVEN____FIVE____SIX____SIX____SIX____THREE__ and gp___ONE____ZERO____ZERO____SEVEN____FIVE____SIX____NINE____FIVE____ONE__ and gp___ONE____ZERO____ZERO____SEVEN____SIX____SIX____NINE____SIX____ZERO__)

1747. Beta-galactosidase, lysosomal (MNXR99948)
   Keratan Sulfate I, Degradation Product 11 + H2O => Keratan Sulfate I, Degradation Product 12 + D-Galactose  (compartment l)
   Genes: (gp___ONE____ZERO____ZERO____SIX____EIGHT____NINE____THREE____SEVEN____THREE__ and gp___ONE____ZERO____ZERO____SEVEN____SEVEN____TWO____ZERO____FIVE____FIVE__ and gp___ONE____ZERO____ZERO____SEVEN____SIX____SEVEN____FOUR____FOUR____SIX__ and gp___ONE____ZERO____ZERO____SEVEN____FIVE____THREE____NINE____SEVEN____THREE__) or (gp___ONE____ZERO____ZERO____SEVEN____SEVEN____TWO____ZERO____FIVE____FIVE__ and gp___ONE____ZERO____ZERO____SEVEN____SIX____SEVEN____FOUR____FOUR____SIX__)

1748. Beta-N-acetylhexosaminidase A, lysosomal (MNXR101837)
   2 H2O + Keratan Sulfate I, Degradation Product 12 => N-Acetyl-D-Glucosamine + Keratan Sulfate I, Degradation Product 14 + H+ + Sulfate  (compartment l)
   Genes: gp___ONE____ZERO____ZERO____SEVEN____FIVE____ZERO____FIVE____FIVE____TWO__ or (gp___ONE____ZERO____ZERO____SEVEN____FIVE____ZERO____FIVE____FIVE____TWO__ and gp___ONE____ZERO____ZERO____SEVEN____FIVE____SIX____SIX____SIX____THREE__ and gp___ONE____ZERO____ZERO____SEVEN____FIVE____SIX____NINE____FIVE____ONE__ and gp___ONE____ZERO____ZERO____SEVEN____SIX____SIX____NINE____SIX____ZERO__)

1749. N-acetylglucosamine-6-sulfatase, lysosomal (MNXR104212)
   Keratan Sulfate I, Degradation Product 12 + H2O <=> H+ + Keratan Sulfate I, Degradation Product 13 + Sulfate  (compartment l)
   Genes: gp___ONE____ZERO____ZERO____SEVEN____SEVEN____ZERO____SIX____FIVE____NINE__

1750. Beta-N-acetylhexosaminidase, lysosomal (MNXR101811)
   H2O + Keratan Sulfate I, Degradation Product 13 => N-Acetyl-D-Glucosamine + Keratan Sulfate I, Degradation Product 14  (compartment l)
   Genes: gp___ONE____ZERO____ZERO____SEVEN____FIVE____ZERO____FIVE____FIVE____TWO__ or (gp___ONE____ZERO____ZERO____SEVEN____SIX____SIX____NINE____SIX____ZERO__ and gp___ONE____ZERO____ZERO____SEVEN____FIVE____SIX____SIX____SIX____THREE__ and gp___ONE____ZERO____ZERO____SEVEN____FIVE____SIX____NINE____FIVE____ONE__) or (gp___ONE____ZERO____ZERO____SEVEN____FIVE____ZERO____FIVE____FIVE____TWO__ and gp___ONE____ZERO____ZERO____SEVEN____FIVE____SIX____SIX____SIX____THREE__ and gp___ONE____ZERO____ZERO____SEVEN____FIVE____SIX____NINE____FIVE____ONE__ and gp___ONE____ZERO____ZERO____SEVEN____SIX____SIX____NINE____SIX____ZERO__)

1751. Beta-galactosidase, lysosomal (MNXR99949)
   H2O + Keratan Sulfate I, Degradation Product 14 => D-Galactose + Keratan Sulfate I, Degradation Product 15  (compartment l)
   Genes: (gp___ONE____ZERO____ZERO____SIX____EIGHT____NINE____THREE____SEVEN____THREE__ and gp___ONE____ZERO____ZERO____SEVEN____SEVEN____TWO____ZERO____FIVE____FIVE__ and gp___ONE____ZERO____ZERO____SEVEN____SIX____SEVEN____FOUR____FOUR____SIX__ and gp___ONE____ZERO____ZERO____SEVEN____FIVE____THREE____NINE____SEVEN____THREE__) or (gp___ONE____ZERO____ZERO____SEVEN____SEVEN____TWO____ZERO____FIVE____FIVE__ and gp___ONE____ZERO____ZERO____SEVEN____SIX____SEVEN____FOUR____FOUR____SIX__)

1752. Beta-N-acetylhexosaminidase A, lysosomal (MNXR101838)
   Keratan Sulfate I, Degradation Product 15 + 2 H2O => H+ + N-Acetyl-D-Glucosamine + Keratan Sulfate I, Degradation Product 17 + Sulfate  (compartment l)
   Genes: gp___ONE____ZERO____ZERO____SEVEN____FIVE____ZERO____FIVE____FIVE____TWO__ or (gp___ONE____ZERO____ZERO____SEVEN____FIVE____ZERO____FIVE____FIVE____TWO__ and gp___ONE____ZERO____ZERO____SEVEN____FIVE____SIX____SIX____SIX____THREE__ and gp___ONE____ZERO____ZERO____SEVEN____FIVE____SIX____NINE____FIVE____ONE__ and gp___ONE____ZERO____ZERO____SEVEN____SIX____SIX____NINE____SIX____ZERO__)